AGORA2 Bacillus cereus VD131: Vitamin B2 metabolism
Organism: Bacillus cereus VD131
13 reactions and 16 genes.

reaction | equation | compartment | EC | gene rule | PMID
3,4-Dihydroxy-2-butanone-4-phosphate synthase | D-ribulose 5-phosphate(2-) -> 3,4-dihydroxy-2-butanone 4-phosphate + Formate + H+ | cytosol | 4.1.99.12 | 1053232.3.4356_6.peg | -
riboflavin synthase | 4-(1-D-Ribitylamino)-5-aminouracil + 3,4-dihydroxy-2-butanone 4-phosphate -> 6,7-Dimethyl-8-(1-D-ribityl)lumazine + 2 H2O + phosphate | cytosol | 2.5.1.9 | 1053232.3.4357_8.peg | -
riboflavin synthase | 2 6,7-Dimethyl-8-(1-D-ribityl)lumazine -> 4-(1-D-Ribitylamino)-5-aminouracil + Riboflavin | cytosol | 2.5.1.9 | 1053232.3.4355_10.peg | -
Riboflavin Kinase | ATP + Riboflavin -> ADP + FMN + H+ | cytosol | 2.7.1.26 | 1053232.3.4043_17_19.peg | -
FMN Adenylyltransferase | ATP + FMN + H+ -> FAD + Diphosphate | cytosol | 2.7.7.2 | 1053232.3.4043_17_19.peg | -
diaminohydroxyphosphoribosylaminopryrimidine deaminase (25drapp) | 2,5-Diamino-6-(ribosylamino)-4-(3H)-pyrimidinone 5-phosphate + H2O + H+ -> 5-Amino-6-(5-phosphoribosylamino)uracil + Ammonium | cytosol | 3.5.4.26 | 1053232.3.4354_2_5.peg | -
5-amino-6-(5-phosphoribosylamino)uracil reductase | 5-Amino-6-(5-phosphoribosylamino)uracil + H+ + NADPH -> 5-Amino-6-(5-phosphoribitylamino)uracil + NADP+ | cytosol | 1.1.1.193 | 1053232.3.4354_2_5.peg | -
pyrimidine phosphatase | 5-Amino-6-(5-phosphoribitylamino)uracil + H2O -> 4-(1-D-Ribitylamino)-5-aminouracil + phosphate | cytosol | 3.1.3.- | - | -
Ferroxidase | 4 Fe2+ + 4 H+ + O2 -> 4 Fe3+ + 2 H2O | cytosol | 1.16.3.1 | IIS_RS03080 or IIS_RS15725 | -
GTP cyclohydrolase II | GTP + 3 H2O -> 2,5-Diamino-6-hydroxy-4-(5-phosphoribosylamino)-pyrimidine + Formate + 2 H+ + Diphosphate | cytosol | 3.5.4.25 | 1053232.3.4356_6.peg | -
diaminohydroxyphosphoribosylaminopyrimidine deaminase | 2,5-Diamino-6-hydroxy-4-(5-phosphoribosylamino)-pyrimidine + H2O + H+ -> 5-Amino-6-(5-phosphoribosylamino)uracil + Ammonium | cytosol | 3.5.4.26 | IIS_RS26285 and IIS_RS26285 | -
GTP diphosphokinase | ATP + GTP -> AMP + Guanosine 3-diphosphate 5-triphosphate + H+ | cytosol | 2.7.6.5 | IIS_RS27875 or (WP_000456209.1 or IIS_RS27565 or WP_001262805.1 or IIS_RS11920 or WP_001081482.1) | -
5-Nucleotidase (dTMP) | H2O + NMN -> phosphate + N-Ribosylnicotinamide | cytosol | 3.1.3.35, 3.1.3.5, 3.1.3.89 | IIS_RS21125 or IIS_RS26240 | -